A KEGG organism pathway
Organism: Brucella suis 1330 (Prokaryotes > Bacteria > Alphaproteobacteria > Brucella)
Genes are placed on KEGG's reference pathway by orthology. The organism may not use every step.

## Reaction sequence 1
1) Nitrate => Nitrite. Nitrite + Acceptor + H2O <=> Nitrate + Reduced acceptor (R00798, EC 1.7.99.-). Catalysed by nitrate reductase / nitrite oxidoreductase, alpha subunit: narG (BS1330_II0296); nitrate reductase / nitrite oxidoreductase, beta subunit: narH (BS1330_II0295); nitrate reductase gamma subunit: narI (BS1330_II0293).
2) Nitrite => Nitric oxide. Nitric oxide + H2O + Ferricytochrome c <=> Nitrite + Ferrocytochrome c + H+ (R00783, EC 1.7.2.1). Catalysed by nitrite reductase (NO-forming): BS1330_II0257. Alternatively: Nitric oxide + H2O + Oxidized azurin <=> Nitrite + Reduced azurin + H+ (R00785, EC 1.7.2.1). Catalysed by nitrite reductase (NO-forming): BS1330_II0257.
3) Nitric oxide => Nitrous oxide. 2 Nitric oxide + 2 Ferrocytochrome c + 2 H+ <=> Nitrous oxide + 2 Ferricytochrome c + H2O (R00294, EC 1.7.2.5). Catalysed by nitric oxide reductase subunit C: norC (BS1330_II0245); nitric oxide reductase subunit B: norB (BS1330_II0246).
4) Nitrous oxide => Nitrogen. Nitrogen + 2 Ferricytochrome c + H2O <=> Nitrous oxide + 2 Ferrocytochrome c + 2 H+ (R02804, EC 1.7.2.4). Catalysed by nitrous-oxide reductase: nosZ (BS1330_II0272).

## Further reactions
  Nitrate => Nitrite. Nitrate + Hydroquinone <=> Nitrite + Quinone + H2O (R09497, EC 1.7.5.1). Catalysed by nitrate reductase / nitrite oxidoreductase, alpha subunit: narG; nitrate reductase / nitrite oxidoreductase, beta subunit: narH; nitrate reductase gamma subunit: narI.

This pathway is Nitrogen cycle - Brucella suis 1330.
KEGG pathway bsi01310
Class: Pathway map

## Modules complete in this genome
  Denitrification, nitrate => nitrogen (M00529)
